Volvox_carteri_SEED_model (dengxiao01/model_contorl): C4 photosynthetic carbon assimilation cycle, NADP-ME type
Organism: Volvox carteri
6 reactions.
The model file names no subsystems; reactions are grouped by the subsystem or pathway that their identifiers have in BiGG, VMH, KEGG or MetaCyc, so a group may be only a fragment of its pathway.

reaction | equation | compartment | EC | gene rule | PMID
rxn10929_d0: EX_pyr_e | Pyruvate [stroma_0] <-> Pyruvate [cytosol_0] | several | - | unknown gene | -
rxn10929_m0: EX_pyr_e | Pyruvate [mitochondria_0] <-> Pyruvate [cytosol_0] | several | - | unknown gene | -
rxn10929_x0: EX_pyr_e | Pyruvate [peroxisome_0] <-> Pyruvate [cytosol_0] | several | - | unknown gene | -
rxn10967_d0: EX_mal_L_e | L-Malate [stroma_0] <-> L-Malate [cytosol_0] | several | - | unknown gene | -
rxn10967_m0: EX_mal_L_e | L-Malate [mitochondria_0] <-> L-Malate [cytosol_0] | several | - | unknown gene | -
rxn10967_x0: EX_mal_L_e | L-Malate [peroxisome_0] <-> L-Malate [cytosol_0] | several | - | unknown gene | -